One carbon pool by folate in Coxiella burnetii
Subsystem of 777.26 (emmamglass/PATHGENN), a genome-scale metabolic model of Coxiella burnetii. It holds 14 reactions and 11 genes.
The model file names no subsystems; reactions are grouped by the subsystem or pathway that their identifiers have in BiGG, VMH, KEGG or MetaCyc, so a group may be only a fragment of its pathway.
The model names genes by KEGG entries, such as cbs:COXBURSA331_A1904. These are probably homologs, not this organism's own genes.

1. RXN-6321 (rxn24149_c), EC 2.1.2.10
   5-Formyltetrahydrofolate + H+ -> H2O + 5-10-Methenyltetrahydrofolate  (cytosol)
   Genes: cbs:COXBURSA331_A1904 or nmv:NITMOv2_0944

2. N2-Formyl-N1-(5-phospho-D-ribosyl)glycinamide formyltransferase (rxn35343_c), EC 2.1.2.2
   2 H+ + Tetrahydrofolate + N-Formyl-GAR <-> 5-10-Methenyltetrahydrofolate + GAR + H2O  (cytosol)
   Genes: cbs:COXBURSA331_A1929

3. Methenyltetrahydrofolate Cyclohydrolase (rxn35246_c), EC 3.5.4.9
   H+ + 10-Formyltetrahydrofolate <-> H2O + 5-10-Methenyltetrahydrofolate  (cytosol)
   Genes: cbu:CBU_0312

4. Methylenetetrahydrofolate Dehydrogenase (Nadp+) (rxn32777_c), EC 1.5.1.5
   NADPH + 5-10-Methenyltetrahydrofolate <-> NADP + 5-10-Methylenetetrahydrofolate  (cytosol)
   Genes: cbu:CBU_0312

5. 5-Methyltetrahydrofolate:Nad+ Oxidoreductase (rxn35346_c), EC 1.5.1.20
   NADH + H+ + 5-10-Methylenetetrahydrofolate <-> 5-Methyltetrahydrofolate + NAD  (cytosol)
   Genes: cbu:CBU_2047

6. 5,10-methylenetetrahydrofolate reductase (FADH)-(NADP) (rxn31870_c), EC 1.5.1.20
   NADPH + H+ + 5-10-Methylenetetrahydrofolate <-> NADP + 5-Methyltetrahydrofolate  (cytosol)
   Genes: cbu:CBU_2047

7. 10-Formyltetrahydrofolate:L-methionyl-tRNA N-formyltransferase (rxn30128_c), EC 2.1.2.9
   L-Methionyl-tRNA + 10-Formyltetrahydrofolate <-> N-Formylmethionyl-tRNA + H+ + Tetrahydrofolate  (cytosol)
   Genes: cbu:CBU_1997 or eat:EAT1b_2867 or ean:Eab7_1776

8. 5,6,7,8-Tetrahydrofolate:Nadp+ Oxidoreductase (rxn12649_c), EC 1.5.1.3
   Folate + 2 NADPH + 2 H+ <-> 2 NADP + Tetrahydrofolate  (cytosol)
   Genes: this:HZT40_08735 or cbu:CBU_1993

9. 5,6,7,8-tetrahydrofolate:NADP+ oxidoreductase (rxn30104_c), EC 1.5.1.3
   NADP + Tetrahydrofolate <-> NADPH + H+ + Dihydrofolate  (cytosol)
   Genes: this:HZT40_08735 or cbu:CBU_1993

10. Dihydrofolate:NAD+ oxidoreductase (rxn01601_c), EC 1.5.1.3
   NAD + Dihydrofolate <-> NADH + H+ + Folate  (cytosol)
   Genes: this:HZT40_08735 or cbu:CBU_1993

11. 5,6,7,8-Tetrahydrofolate:NAD+ oxidoreductase (rxn14120_c), EC 1.5.1.3
   2 NAD + Tetrahydrofolate <-> 2 NADH + 2 H+ + Folate  (cytosol)
   Genes: this:HZT40_08735 or cbu:CBU_1993

12. Dihydrofolate:NADP+ oxidoreductase (rxn01602_c), EC 1.5.1.3
   NADP + Dihydrofolate <-> NADPH + H+ + Folate  (cytosol)
   Genes: this:HZT40_08735 or cbu:CBU_1993

13. 5,6,7,8-Tetrahydrofolate:NAD+ oxidoreductase (rxn32434_c), EC 1.5.1.3
   NADH + H+ + Dihydrofolate <-> NAD + Tetrahydrofolate  (cytosol)
   Genes: this:HZT40_08735 or cbu:CBU_1993

14. 5-Formyltetrahydrofolate Cyclo-Ligase (rxn32228_c), EC 6.3.3.2
   ATP + 5-Formyltetrahydrofolate -> ADP + Phosphate + 5-10-Methenyltetrahydrofolate  (cytosol)
   Genes: cbu:CBU_0066